# De Novo Triacylglycerol Biosynthesis TG(18:4(6Z,9Z,12Z,15Z)/18:4(6Z,9Z,12Z,15Z)/22:4(7Z,10Z,13Z,16Z)) (SMP0076023, PW077039)

Organism: Bos taurus
Category: Metabolite Pathway / Metabolic

## Description
A triglyceride (TG, triacylglycerol, TAG, or triacylglyceride) is an ester derived from glycerol and three fatty acids. Triglycerides are the main constituents of body fat in humans and other animals, as well as vegetable fat. They are also present in the blood to enable the bidirectional transference of adipose fat and blood glucose from the liver, and are a major component of human skin oils (Wikipedia). De novo biosynthesis of triglycerides is also known as the phosphatidic acid pathway, and it is mainly associated with the liver and adipose tissue. All membrane-localized enzymes are coloured dark green in the image. First, dihydroxyacetone phosphate (or glycerone phosphate) from glycolysis is used by the cytosolic enzyme glycerol-3-phosphate dehydrogenase [NAD(+)] to synthesize sn-glycerol 3-phosphate. Second, the mitochondrial outer membrane enzyme glycerol-3-phosphate acyltransferase esterifies an acyl-group to the sn-1 position of sn-glycerol 3-phosphate to form 1-acyl-sn-glycerol 3-phosphate (lysophosphatidic acid or LPA). The next three steps are localized to the endoplasmic reticulum membrane. The enzyme 1-acyl-sn-glycerol-3-phosphate acyltransferase converts LPA into phosphatidic acid (1,2-diacyl-sn-glycerol 3-phosphate) by esterifying an acyl-group to the sn-2 position of the glycerol backbone. Next, magnesium-dependent phosphatidate phosphatase catalyzes the conversion of phosphatidic acid into diacylglycerol. Last, the enzyme diacylglycerol O-acyltransferase synthesizes triacylglycerol from diacylglycerol and a fatty acyl-CoA.

## Steps
1. NADH + Dihydroxyacetone phosphate + Hydrogen Ion => NAD + Glycerol 3-phosphate; catalyst: Glycerol-3-phosphate dehydrogenase [NAD(+)], cytoplasmic (GPD1)
2. Glycerol 3-phosphate + Stearidonoyl-CoA => Coenzyme A + LPA(18:4(6Z,9Z,12Z,15Z)/0:0); catalyst: Dihydroxyacetone phosphate acyltransferase (GNPAT)
3. Transport: LPA(18:4(6Z,9Z,12Z,15Z)/0:0) [Mitochondrial Outer Membrane] => LPA(18:4(6Z,9Z,12Z,15Z)/0:0) [Endoplasmic Reticulum Membrane]
4. LPA(18:4(6Z,9Z,12Z,15Z)/0:0) + Stearidonoyl-CoA => Coenzyme A + PA(18:4(6Z,9Z,12Z,15Z)/18:4(6Z,9Z,12Z,15Z)); catalyst: 1-acyl-sn-glycerol-3-phosphate acyltransferase alpha (AGPAT1)
5. Water + PA(18:4(6Z,9Z,12Z,15Z)/18:4(6Z,9Z,12Z,15Z)) => DG(18:4(6Z,9Z,12Z,15Z)/18:4(6Z,9Z,12Z,15Z)/0:0) + Phosphate; catalyst: Lipin 1 (LPIN1)
6. DG(18:4(6Z,9Z,12Z,15Z)/18:4(6Z,9Z,12Z,15Z)/0:0) + Adrenoyl-CoA => Coenzyme A + TG(18:4(6Z,9Z,12Z,15Z)/18:4(6Z,9Z,12Z,15Z)/22:4(7Z,10Z,13Z,16Z)); catalyst: Diacylglycerol O-acyltransferase 1 (DGAT1)

## Linked pathways
Glycolysis via Dihydroxyacetone phosphate

## Proteins
Glycerol-3-phosphate dehydrogenase [NAD(+)], cytoplasmic (GPD1, Q5EA88); Dihydroxyacetone phosphate acyltransferase (GNPAT, A4IF87); Lipin 1 (LPIN1, E1BPE8); Diacylglycerol O-acyltransferase 1 (DGAT1, Q8MK44); 1-acyl-sn-glycerol-3-phosphate acyltransferase alpha (AGPAT1, Q95JH2)

## Metabolites
Adrenoyl-CoA; Coenzyme A; DG(18:4(6Z,9Z,12Z,15Z)/18:4(6Z,9Z,12Z,15Z)/0:0); Dihydroxyacetone phosphate; Glycerol 3-phosphate; Hydrogen Ion; LPA(18:4(6Z,9Z,12Z,15Z)/0:0); NAD; NADH; PA(18:4(6Z,9Z,12Z,15Z)/18:4(6Z,9Z,12Z,15Z)); Phosphate; Stearidonoyl-CoA; TG(18:4(6Z,9Z,12Z,15Z)/18:4(6Z,9Z,12Z,15Z)/22:4(7Z,10Z,13Z,16Z)); Water

## References
PMID 8944226, PMID 16305752, PMID 11860120, PMID 19393038, PMID 11827942, PMID 12077321